One subsystem of AGORA2 Escherichia coli 99 0741, a genome-scale metabolic model of Escherichia coli 99 0741, version 2.01: 16 reactions and 18 genes.

- 2-Deoxy-5-hydroxymethylcytidine-5-diphosphate + ATP <=> 2-Deoxy-5-hydroxymethylcytidine-5-triphosphate + ADP in the cytosol. ATP:2-deoxy-5-hydroxymethylcytidine-5-diphosphate phosphotransferase, encoded by WP_000963837.1.
- cytosine + H2O + H+ => Ammonium + uracil in the cytosol. Cytosine Deaminase (EC 3.5.4.1), encoded by WP_001295686.1 or EC970259_RS02600. Rhea 20608; KEGG R00974; MetaNetX MNXR96927.
- phosphate + Uridine <=> alpha-D-Ribose 1-phosphate + uracil in the cytosol. Pyrimidine-Nucleoside Phosphorylase (Uracil) (EC 2.4.2.2, 2.4.2.3), encoded by EC970259_RS01375 or WP_000045177.1. Rhea 24391; KEGG R01876; MetaNetX MNXR103377.
- dCTP + 2 H2O => dUMP + Ammonium + Diphosphate in the cytosol. dCTP aminohydrolase (dUMP-forming), encoded by WP_000553555.1 or EC970259_RS22815. MetaNetX MNXR93919.
- dUMP + H2O => Deoxyuridine + phosphate in the cytosol. 5-Nucleotidase (dUMP) (EC 3.1.3.5, 3.1.3.89), encoded by EC970259_RS03295 or EC970259_RS07855. Rhea 29358; KEGG R02102; MetaNetX MNXR102028.
- 5,6-dihydrouracil + H2O => N-carbamoyl-beta-alaninate + H+ in the cytosol. Dihydropyrimidinase (5, 6-Dihydrouracil) (EC 3.5.2.2), encoded by EC970259_RS19455. Rhea 16124; KEGG R02269; MetaNetX MNXR97432.
- 5,6-dihydrothymine + H2O => 3-Ureidoisobutyrate + H+ in the cytosol. Dihydropyrimidinase (Dihydrothymine) (EC 3.5.2.2), encoded by EC970259_RS19455. MetaNetX MNXR97433.
- dUTP + H2O => dUMP + H+ + Diphosphate in the cytosol. DUTP Diphosphatase (EC 3.6.1.-, 3.6.1.23, 3.6.1.9), encoded by (WP_000976070.1 or EC970259_RS10615) or (WP_001305111.1 or WP_001345671.1 or EC970259_RS15070). Rhea 10251; KEGG R02100; MetaNetX MNXR97822.
- 5-Methylcytosine + H2O + H+ => Ammonium + Thymine in the cytosol. 5-Methylcytosine aminohydrolase (EC 3.5.4.1), encoded by EC970259_RS02600 or WP_001295686.1. MetaNetX MNXR83288.
- phosphate + Thymidine <=> 2-Deoxy-D-ribose 1-phosphate + Thymine in the cytosol. Thymidine Phosphorylase (EC 2.4.2.2, 2.4.2.4), encoded by WP_000477808.1 or EC970259_RS20840. KEGG R01570; MetaNetX MNXR104887.
- H2O + UMP => phosphate + Uridine in the cytosol. 5-Nucleotidase (UMP) (EC 3.1.3.5), encoded by EC970259_RS03295. Rhea 29362; KEGG R00963; MetaNetX MNXR102032.
- dCMP + H2O => Deoxycytidine + phosphate in the cytosol. 5-Nucleotidase (dCMP) (EC 3.1.3.5, 3.1.3.89), encoded by EC970259_RS03295. Rhea 29366; KEGG R01664; MetaNetX MNXR102033.
- Deoxycytidine + H2O + H+ => Deoxyuridine + Ammonium in the cytosol. Deoxycytidine Deaminase (EC 3.5.4.5), encoded by (WP_000553555.1 or EC970259_RS22815) or EC970259_RS13415. Rhea 13436; KEGG R02485; MetaNetX MNXR97207.
- CMP + H2O => Cytidine + phosphate in the cytosol. 5-Nucleotidase (CMP) (EC 3.1.3.5, 3.1.3.91), encoded by EC970259_RS03295. Rhea 29370; KEGG R00511; MetaNetX MNXR102034.
- Cytidine + H2O + H+ => Ammonium + Uridine in the cytosol. Cytidine Deaminase (EC 3.5.4.5), encoded by (EC970259_RS22815 or WP_000553555.1) or EC970259_RS13415. Rhea 16072; KEGG R01878; MetaNetX MNXR97039.
- dTMP + H2O => phosphate + Thymidine in the cytosol. 5-Nucleotidase (dTMP) (EC 3.1.3.35, 3.1.3.5, 3.1.3.89), encoded by EC970259_RS03295. Rhea 11083; KEGG R01569; MetaNetX MNXR102035.

Genes: WP_000963837.1, WP_001295686.1, EC970259_RS02600, EC970259_RS22815, WP_000553555.1, EC970259_RS13415, EC970259_RS19455, WP_000976070.1, EC970259_RS10615, WP_001305111.1, WP_001345671.1, EC970259_RS15070, EC970259_RS03295, EC970259_RS07855, EC970259_RS01375, WP_000045177.1, WP_000477808.1, EC970259_RS20840

Subsystem: Pyrimidine catabolism